AGORA2 Escherichia coli PA11: Pentose phosphate pathway
Organism: Escherichia coli PA11
25 reactions and 19 genes.

- 5-Dehydro-D-gluconate + H+ + NADPH ⇌ D-gluconate + NADP+ in the cytosol. 5-dehydro-D-gluconate reductase (EC 1.1.1.69), no gene assigned.
- ATP + D-gluconate → 6-Phospho-D-gluconate + ADP + H+ in the cytosol. gluconokinase (EC 2.7.1.12), encoded by BB94_RS04475.
- 6-Phospho-D-gluconate → 2-Dehydro-3-deoxy-D-gluconate 6-phosphate + H2O in the cytosol. 6-phosphogluconate dehydratase (EC 4.2.1.12), encoded by 1051349.3.2353_2.peg.
- 2-Dehydro-3-deoxy-D-gluconate 6-phosphate → Glyceraldehyde 3-phosphate + Pyruvate in the cytosol. 2-dehydro-3-deoxy-phosphogluconate aldolase (EC 4.1.2.14), no gene assigned.
- 2-deoxy-D-ribose 5-phosphate(2-) ⇌ Acetaldehyde + Glyceraldehyde 3-phosphate in the cytosol. 2-Deoxy-D-ribose-5-phosphate acetaldehyde-lyase (EC 4.1.2.4), encoded by BB94_RS22915.
- Glyceraldehyde 3-phosphate + Sedoheptulose 7-phosphate ⇌ D-Erythrose 4-phosphate + D-Fructose 6-phosphate in the cytosol. Transaldolase (EC 2.2.1.2), encoded by 1051349.3.148_41.peg or 1051349.3.3114_41.peg.
- Sedoheptulose 1,7-bisphosphate ⇌ Dihydroxyacetone phosphate + D-Erythrose 4-phosphate in the cytosol. Sedoheptulose 1,7-bisphosphate D-glyceraldehyde-3-phosphate-lyase (EC 4.1.2.13), encoded by BB94_RS11805 or BB94_RS11330.
- D-Erythrose 4-phosphate + D-xylulose 5-phosphate(2-) ⇌ D-Fructose 6-phosphate + Glyceraldehyde 3-phosphate in the cytosol. Transketolase (EC 2.2.1.1), encoded by 1051349.3.3115_42.peg or 1051349.3.3621_42.peg.
- alpha-D-Ribose 5-phosphate + D-xylulose 5-phosphate(2-) ⇌ Glyceraldehyde 3-phosphate + Sedoheptulose 7-phosphate in the cytosol. Transketolase (EC 2.2.1.1), encoded by 1051349.3.3115_42.peg or 1051349.3.3621_42.peg.
- ATP + Sedoheptulose 7-phosphate → ADP + H+ + Sedoheptulose 1,7-bisphosphate in the cytosol. ATPSedoheptulose 7-phosphate 1-phosphotransferase (EC 2.7.1.11), encoded by BB94_RS02210.
- 6-Phospho-D-gluconate + NADP+ → CO2 + NADPH + D-ribulose 5-phosphate(2-) in the cytosol. Phosphogluconate Dehydrogenase (EC 1.1.1.351, 1.1.1.44), encoded by 1051349.3.2642_18.peg.
- D-ribulose 5-phosphate(2-) ⇌ D-xylulose 5-phosphate(2-) in the cytosol. Ribulose 5-Phosphate 3-Epimerase (EC 5.1.3.1), encoded by BB94_RS04760.
- alpha-D-Ribose 5-phosphate ⇌ D-ribulose 5-phosphate(2-) in the cytosol. Ribose-5-Phosphate Isomerase (EC 5.3.1.6), no gene assigned.
- ATP + 2-deoxy-D-ribose → 2-deoxy-D-ribose 5-phosphate(2-) + ADP + H+ in the cytosol. Deoxyribokinase (EC 2.7.1.15), encoded by BB94_RS02985.
- 2-Deoxy-D-ribose 1-phosphate ⇌ 2-deoxy-D-ribose 5-phosphate(2-) in the cytosol. 2-Deoxy-D-Ribose 1-Phosphate 1, 5-Phosphomutase Ec:5.4.2.7, encoded by BB94_RS22905.
- D-Glucose 6-phosphate + NADP+ → 6-phospho-D-glucono-1,5-lactone + H+ + NADPH in the cytosol. glucose 6-phosphate dehydrogenase, encoded by BB94_RS12930.
- 6-phospho-D-glucono-1,5-lactone + H2O → 6-Phospho-D-gluconate + H+ in the cytosol. 6-Phosphogluconolactonase (EC 3.1.1.31), encoded by 1051349.3.965_32.peg.
- D-glucose [periplasm] + H2O [periplasm] + Ubiquinone-8 [cytosol] → D-gluconate [periplasm] + H+ [periplasm] + Ubiquinol-8 [cytosol]. Glucose dehydrogenase (ubiquinone-8 as acceptor), periplasmatic, no gene assigned.
- 5-Dehydro-D-gluconate + H+ + NADH ⇌ L-Idonate + NAD+ in the cytosol. L-idonate 5-dehydrogenase (EC 1.1.1.264), no gene assigned.
- alpha-D-Ribose 1-phosphate ⇌ alpha-D-Ribose 5-phosphate in the cytosol. Phosphopentomutase (EC 5.4.2.-, 5.4.2.2, 5.4.2.7), encoded by BB94_RS22905.
- ATP + alpha-D-Ribose 5-phosphate ⇌ AMP + H+ + 5-Phospho-alpha-D-ribose 1-diphosphate in the cytosol. Phosphoribosylpyrophosphate Synthetase (EC 2.7.6.1), encoded by BB94_RS15980.
- ATP + D-ribose → ADP + H+ + alpha-D-Ribose 5-phosphate in the cytosol. Ribokinase (EC 2.7.1.15), encoded by BB94_RS02985.
- ATP + D-ribulose → ADP + H+ + D-ribulose 5-phosphate(2-) in the cytosol. D-Ribulokinase (EC 2.7.1.47), encoded by BB94_RS22505.
- ATP + L-Ribulose → ADP + H+ + L-Ribulose 5-phosphate in the cytosol. L-ribulokinase (L-ribulose) (EC 2.7.1.16), encoded by BB94_RS22505.
- ATP + D-xylulose → ADP + H+ + D-xylulose 5-phosphate(2-) in the cytosol. Xylulokinase (EC 2.7.1.17), encoded by BB94_RS00300.

Genes: BB94_RS02985, BB94_RS22915, 1051349.3.2353_2.peg, BB94_RS11805, BB94_RS11330, BB94_RS12930, 1051349.3.2642_18.peg, BB94_RS04475, BB94_RS02210, 1051349.3.965_32.peg, BB94_RS22905, BB94_RS15980, BB94_RS22505, BB94_RS04760, 1051349.3.148_41.peg, 1051349.3.3114_41.peg, 1051349.3.3115_42.peg, 1051349.3.3621_42.peg, BB94_RS00300